One subsystem of output_pathwaytools_IAI1 (PaulineGHG/aucomana), a genome-scale metabolic model of an organism or community that the file does not name: 5 reactions and 8 genes.

1. N-acetylmuramoyl-l-alanine amidase II
   GlcNAc-1,6-anhMurNAc-L-Ala-γ-D-Glu-DAP-D-Ala + H2O → N-acetyl-β-D-glucosamine-1,6-anhydro-N-acetyl-β-D-muramate + L-alanyl-γ-D-glutamyl-meso-2,6-diaminopimeloyl-D-alanine  (cytosol)
   Genes: (ECIAI1_0107) or (ECIAI1_4402) or (ECIAI1_2925) or (ECIAI1_2492)

2. beta N-acetyl-glucosaminidase
   N-acetyl-β-D-glucosamine-1,6-anhydro-N-acetyl-β-D-muramate + H2O → N-acetyl-β-D-glucosamine + 1,6-anhydro-N-acetyl-β-muramate  (cytosol)
   Genes: ECIAI1_1144

3. anhydro-N-acetylmuramic acid kinase
   1,6-anhydro-N-acetyl-β-muramate + ATP + H2O → H+ + N-acetyl-D-muramate 6-phosphate + ADP  (cytosol)
   Genes: ECIAI1_1692

4. L,D-carboxypeptidase A
   L-alanyl-γ-D-glutamyl-meso-2,6-diaminopimeloyl-D-alanine + H2O → L-alanyl-γ-D-glutamyl-meso-diaminopimelate + D-alanine  (cytosol)
   Genes: ECIAI1_1210

5. UDP-N-acetylmuramate:L-alanyl-gamma-D-glutamyl- meso-diaminopimelate ligase
   UDP-N-acetyl-α-D-muramate + L-alanyl-γ-D-glutamyl-meso-diaminopimelate + ATP → H+ + UDP-N-acetyl-α-D-muramoyl-L-alanyl-γ-D-glutamyl-meso-2,6-diaminopimelate + ADP + phosphate  (cytosol)
   Genes: ECIAI1_4465

Subsystem: peptidoglycan recycling II